One subsystem of Burkholderia.gladioli_20_model (LanCong07/maize), a genome-scale metabolic model of Burkholderia gladioli: 5 reactions and 3 genes.
The model file names no subsystems; reactions are grouped by the subsystem or pathway that their identifiers have in BiGG, VMH, KEGG or MetaCyc, so a group may be only a fragment of its pathway.

- Reduced FMN + Methanesulfonate + O2 -> Formaldehyde + FMN C17H19N4O9P + H2O + H+ + Sulfite in the cytosol. FMNH2-dependent monooxygenase (methanesulfonate) (EC 1.14.14.34, 1.14.14.5), encoded by bin2_fa_22.
- Hydrogen sulfide + 2 O2 -> 2 H+ + Sulfate in the cytosol. Hydrogen sulfide oxidation, spontaneous (no gene).
- ATP [cytosol] + H2O [cytosol] + Potassium [periplasm] -> ADP [cytosol] + H+ [cytosol] + Potassium [cytosol] + Phosphate [cytosol]. Potassium ABC transporter (periplasm) (EC 3.6.3.10, 3.6.3.12), encoded by bin2_fa_45.
- 3 H+ [periplasm] + 2 Sodium [cytosol] -> 3 H+ [cytosol] + 2 Sodium [periplasm]. Sodium proton antiporter (H:NA is 1.5) (periplasm), no gene assigned.
- H+ [periplasm] + Phosphate [periplasm] -> H+ [cytosol] + Phosphate [cytosol]. Phosphate reversible transport via symport (periplasm), encoded by bin2_fa_44.

Subsystem: Inorganic Ion Transport and Metabolism